Caprolactam degradation in Shigella dysenteriae serotype 1 (strain Sd197)
Subsystem of Path2Models BMID000000141473, a genome-scale metabolic model of Shigella dysenteriae serotype 1 (strain Sd197). It holds 2 reactions and 4 genes.
The model assigns no subsystems; reactions are grouped by the KEGG pathway of their KEGG reaction, so a group may be only a fragment of its pathway. Arrows are two-way because the pipeline did not curate directions.

1. (S)-3-hydroxyacyl-CoA:NAD+ oxidoreductase, EC 1.1.1.157, 1.1.1.35
   H(+) + NADH(2-) + 3-oxoadipyl-CoA(5-) <-> 3-hydroxyadipyl-CoA + NAD(+)  (intracellular)
   Genes: SDY_2542 or SDY_3899 or MetaCyc_GJEW_2538_MONOMER or MetaCyc_GJEW_3895_MONOMER

2. (3S)-3-hydroxyacyl-CoA hydro-lyase, EC 4.2.1.17
   H2O + 2,3-didehydroadipoyl-CoA <-> 3-hydroxyadipyl-CoA  (intracellular)
   Genes: SDY_2542 or SDY_3899

Genes: SDY_2542, SDY_3899, MetaCyc_GJEW_2538_MONOMER, MetaCyc_GJEW_3895_MONOMER